Glutathione metabolism in Azospirillum lipoferum (strain 4B)
Subsystem of Path2Models BMID000000140356, a genome-scale metabolic model of Azospirillum lipoferum (strain 4B). It holds 19 reactions and 38 genes.
The model assigns no subsystems; reactions are grouped by the KEGG pathway of their KEGG reaction, so a group may be only a fragment of its pathway. Arrows are two-way because the pipeline did not curate directions.

1. D-glucose-6-phosphate:NADP+ 1-oxidoreductase (MNXR2456_i), EC 1.1.1.49
   H(+) + 6-O-phosphono-D-glucono-1,5-lactone + NADPH <-> NADP(+) + beta-D-glucose 6-phosphate(2-)  (intracellular)
   Genes: AZOLI_p30596 or MetaCyc_GJAA_5075_MONOMER

2. Isocitrate:NADP+ oxidoreductase (decarboxylating) (MNXR31729_i), EC 1.1.1.42
   CO(2) + 2-oxoglutarate + NADPH <-> NADP(+) + isocitrate(3-)  (intracellular)
   Genes: AZOLI_1681 or AZOLI_1690

3. glutathione:NADP+ oxidoreductase (MNXR2826_i), EC 1.6.4.2, 1.8.1.7
   H(+) + glutathione disulfide(2-) + NADPH <-> NADP(+) + 2 glutathione  (intracellular)
   Genes: AZOLI_p10487 or MetaCyc_GJAA_3379_MONOMER

4. glutathione:hydrogen-peroxide oxidoreductase (MNXR2828_i), EC 1.11.1.9
   hydrogen peroxide + 2 glutathione <-> glutathione disulfide(2-) + 2 H2O  (intracellular)
   Genes: AZOLI_3135 or MetaCyc_GJAA_2922_MONOMER

5. glutathione:lipid-hydroperoxide oxidoreductase (MNXR59453_i), EC 1.11.1.12
   lipid + glutathione disulfide(2-) + 2 H2O <-> alkyl hydroperoxide + 2 glutathione  (intracellular)
   Genes: MetaCyc_GJAA_2922_MONOMER

6. gamma-L-glutamyl-L-cysteine:glycine ligase (ADP-forming) (MNXR2832_i), EC 6.3.2.3
   H(+) + glutathione + ADP + phosphate <-> glycine + ATP + L-gamma-glutamyl-L-cysteinate(1-)  (intracellular)
   Genes: AZOLI_3121 or MetaCyc_GJAA_2908_MONOMER

7. L-glutamate:L-cysteine gamma-ligase (ADP-forming) (MNXR32879_i), EC 6.3.2.2
   H(+) + L-gamma-glutamyl-L-cysteinate(1-) + ADP + phosphate <-> ATP + L-cysteine zwitterion + L-glutamate  (intracellular)
   Genes: AZOLI_0667 or MetaCyc_GJAA_624_MONOMER

8. L-cysteinylglycine dipeptidase (MNXR718_i), EC 3.4.11.1, 3.4.11.2, 3.4.11.23, 3.4.13.-, 3.4.13.18, 3.4.13.3
   H2O + L-cysteinylglycine <-> glycine + L-cysteine zwitterion  (intracellular)
   Genes: AZOLI_p10806 or AZOLI_1902 or AZOLI_2894 or MetaCyc_GJAA_3657_MONOMER

9. R04951 (MNXR15854_i), EC 3.4.11.1, 3.4.11.2, 3.4.11.23, 3.4.13.-
   H2O + R-S-Cysteinylglycine <-> S-alkyl-L-cysteine + glycine  (intracellular)
   Genes: AZOLI_p10806 or AZOLI_1902 or AZOLI_2894

10. (5-Glutamyl)-peptide:amino-acid 5-glutamyltransferase (MNXR48635_i), EC 2.3.2.2
   H2O + R-S-Glutathione <-> H(+) + R-S-Cysteinylglycine + L-glutamate  (intracellular)
   Genes: AZOLI_2451 or AZOLI_p40429

11. glutathione gamma-glutamylaminopeptidase (MNXR31648_i), EC 2.3.2.2, 3.4.11.4, 3.4.19.13
   H2O + glutathione <-> L-cysteinylglycine + L-glutamate  (intracellular)
   Genes: AZOLI_2451 or AZOLI_p40429

12. glutathione:L-amino-acid 5-glutamyltransferase (MNXR54737_i), EC 2.3.2.2
   H(+) + an L-amino acid + glutathione <-> 5-L-glutamyl amino acid + L-cysteinylglycine  (intracellular)
   Genes: AZOLI_2451 or AZOLI_p40429 or MetaCyc_GJAA_5488_MONOMER or MetaCyc_GJAA_2273_MONOMER

13. (5-L-Glutamyl)-L-amino-acid 5-glutamyltransferase (cyclizing) (MNXR54280_i), EC 2.3.2.4
   H(+) + an L-amino acid + 5-oxo-L-prolinate <-> 5-L-glutamyl amino acid  (intracellular)

14. 5-oxo-L-proline amidohydrolase (ATP-hydrolysing) (MNXR33124_i), EC 3.5.2.9
   2 H2O + ATP + 5-oxo-L-prolinate <-> H(+) + ADP + L-glutamate + phosphate  (intracellular)
   Genes: AZOLI_2110 or MetaCyc_GJAA_3724_MONOMER or MetaCyc_GJAA_1948_MONOMER

15. RX:glutathione R-transferase (MNXR51629_i), EC 2.5.1.18
   hexyl group + R-S-Glutathione <-> glutathione + RX  (intracellular)
   Genes: AZOLI_2599 or AZOLI_2648 or AZOLI_2893 or AZOLI_p10084 or AZOLI_p10200 or AZOLI_p10611 or AZOLI_p40496

16. gamma-L-glutamyl-L-cysteinyl-glycine:spermidine ligase (ADP-forming) (MNXR2823_i), EC 6.3.1.8, 6.3.1.9
   H(+) + glutathionylspermidinium(2+) + ADP + phosphate <-> spermidine(3+) + ATP + glutathione  (intracellular)
   Genes: MetaCyc_GJAA_2212_MONOMER

17. S-adenosylmethioninamine:spermidine 3-aminopropyltransferase (MNXR4895_i), EC 2.5.1.16, 2.5.1.22
   H(+) + 5'-S-methyl-5'-thioadenosine + spermine(4+) <-> spermidine(3+) + S-adenosylmethioninaminium  (intracellular)

18. 6-phospho-D-gluconate:NADP+ 2-oxidoreductase (decarboxylating) (MNXR2793_i), EC 1.1.1.-, 1.1.1.44
   CO(2) + D-ribulose 5-phosphate(2-) + NADPH <-> 6-phosphonatooxy-D-gluconate + NADP(+)  (intracellular)
   Genes: MetaCyc_GJAA_3160_MONOMER

19. L-ornithine carboxy-lyase (putrescine-forming) (MNXR3986_i), EC 4.1.1.17
   H(+) + L-ornithinium(1+) <-> putrescine + CO(2)  (intracellular)
   Genes: AZOLI_0502 or AZOLI_1160 or AZOLI_p30045 or MetaCyc_GJAA_4563_MONOMER or MetaCyc_GJAA_466_MONOMER or MetaCyc_GJAA_1079_MONOMER

Genes: AZOLI_p30596, MetaCyc_GJAA_5075_MONOMER, AZOLI_0502, AZOLI_1160, AZOLI_p30045, MetaCyc_GJAA_4563_MONOMER, MetaCyc_GJAA_466_MONOMER, MetaCyc_GJAA_1079_MONOMER, AZOLI_p10806, AZOLI_1902, AZOLI_2894, AZOLI_2451, AZOLI_p40429, AZOLI_3135, MetaCyc_GJAA_2922_MONOMER, AZOLI_1681, AZOLI_1690, AZOLI_3121, MetaCyc_GJAA_2908_MONOMER, AZOLI_0667, MetaCyc_GJAA_624_MONOMER, MetaCyc_GJAA_3657_MONOMER, AZOLI_2110, MetaCyc_GJAA_3724_MONOMER, MetaCyc_GJAA_1948_MONOMER, MetaCyc_GJAA_5488_MONOMER, MetaCyc_GJAA_2273_MONOMER, AZOLI_2599, AZOLI_2648, AZOLI_2893, AZOLI_p10084, AZOLI_p10200, AZOLI_p10611, AZOLI_p40496, AZOLI_p10487, MetaCyc_GJAA_3379_MONOMER, MetaCyc_GJAA_2212_MONOMER, MetaCyc_GJAA_3160_MONOMER